Glutathione metabolism in Coxiella burnetii RSA 493
Subsystem of KBase model GCF_000007765.2, a genome-scale metabolic model of Coxiella burnetii RSA 493. It holds 3 reactions and 4 genes.
The model file names no subsystems; reactions are grouped by the subsystem or pathway that their identifiers have in BiGG, VMH, KEGG or MetaCyc, so a group may be only a fragment of its pathway.

- H2O + Cys-Gly ⇌ Glycine + L-Cysteine in the cytosol. L-cysteinylglycine dipeptidase (EC 3.4.11.1, 3.4.11.2, 3.4.11.23), encoded by map or pepN or CBU_0572.
- ATP + Glycine + gamma-Glutamylcysteine → ADP + Phosphate + GSH + H+ in the cytosol. gamma-L-Glutamyl-L-cysteine:glycine ligase (ADP-forming) (EC 6.3.2.3), encoded by gshB.
- L-Glutamate + Cys-Gly → H2O + GSH in the cytosol. glutathione gamma-glutamylaminopeptidase (EC 2.3.2.2, 3.4.19.13), no gene assigned.

Genes: gshB, map, pepN, CBU_0572